Cardiolipin Biosynthesis CL(22:6(4Z,7Z,10Z,13Z,16Z,19Z)/18:1(9Z)/18:2(9Z,12Z)/20:4(5Z,8Z,11Z,14Z)) (SMP0241674)

Organism: Homo sapiens
Category: Metabolite Pathway / Metabolic

Description:
Cardiolipin (CL) is an important component of the inner mitochondrial membrane where it constitutes about 20% of the total lipid composition. It is essential for the optimal function of numerous enzymes that are involved in mitochondrial energy metabolism (Wikipedia). Cardiolipin biosynthesis occurs mainly in the mitochondria, but there also exists an alternative synthesis route for CDP-diacylglycerol that takes place in the endoplasmic reticulum. This second route may supplement this pathway. All membrane-localized enzymes are coloured dark green in the image. First, dihydroxyacetone phosphate (or glycerone phosphate) from glycolysis is used by the cytosolic enzyme glycerol-3-phosphate dehydrogenase [NAD(+)] to synthesize sn-glycerol 3-phosphate. Second, the mitochondrial outer membrane enzyme glycerol-3-phosphate acyltransferase esterifies an acyl-group to the sn-1 position of sn-glycerol 3-phosphate to form 1-acyl-sn-glycerol 3-phosphate (lysophosphatidic acid or LPA). Third, the enzyme 1-acyl-sn-glycerol-3-phosphate acyltransferase converts LPA into phosphatidic acid (PA or 1,2-diacyl-sn-glycerol 3-phosphate) by esterifying an acyl-group to the sn-2 position of the glycerol backbone. PA is then transferred to the inner mitochondrial membrane to continue cardiolipin synthesis. Fourth, magnesium-dependent phosphatidate cytidylyltransferase catalyzes the conversion of PA into CDP-diacylglycerol. Fifth, CDP-diacylglycerol--glycerol-3-phosphate 3-phosphatidyltransferase synthesizes phosphatidylglycerophosphate (PGP). Sixth, phosphatidylglycerophosphatase and protein-tyrosine phosphatase dephosphorylates PGP to form phosphatidylglycerol (PG). Last, cardiolipin synthase catalyzes the synthesis of cardiolipin by transferring a phosphatidyl group from a second CDP-diacylglycerol to PG. It requires a divalent metal cation cofactor.

Reactions among these elements:
1. Dihydroxyacetone phosphate + NADH => Glycerol 3-phosphate + NAD; enzyme: Glycerol-3-phosphate dehydrogenase [NAD(+)], cytoplasmic (GPD1)
2. Docosahexaenoyl-CoA + Glycerol 3-phosphate => Coenzyme A + LysoPA(22:6(4Z,7Z,10Z,13Z,16Z,19Z)/0:0); enzyme: Glycerol-3-phosphate acyltransferase (GPAM)
3. LysoPA(22:6(4Z,7Z,10Z,13Z,16Z,19Z)/0:0) + Oleoyl-CoA => PA(22:6(4Z,7Z,10Z,13Z,16Z,19Z)/18:1(9Z)) + Coenzyme A; enzyme: 1-Acyl-sn-glycerol-3-phosphate acyltransferase epsilon (AGPAT5)
4. Cytidine triphosphate + PA(22:6(4Z,7Z,10Z,13Z,16Z,19Z)/18:1(9Z)) => Pyrophosphate + CDP-DG(22:6(4Z,7Z,10Z,13Z,16Z,19Z)/18:1(9Z)); enzyme: Phosphatidate cytidylyltransferase 2 (CDS2)
5. CDP-DG(22:6(4Z,7Z,10Z,13Z,16Z,19Z)/18:1(9Z)) + Glycerol 3-phosphate => PGP(22:6(4Z,7Z,10Z,13Z,16Z,19Z)/18:1(9Z)) + Cytidine monophosphate; enzyme: CDP-diacylglycerol--glycerol-3-phosphate 3-phosphatidyltransferase, mitochondrial (PGS1)

Proteins:
Glycerol-3-phosphate dehydrogenase [NAD(+)], cytoplasmic (GPD1, P21695); 1-Acyl-sn-glycerol-3-phosphate acyltransferase epsilon (AGPAT5, Q9NUQ2); Phosphatidate cytidylyltransferase 2 (CDS2, O95674); CDP-diacylglycerol--glycerol-3-phosphate 3-phosphatidyltransferase, mitochondrial (PGS1, Q32NB8); Phosphatidylglycerophosphatase and protein-tyrosine phosphatase 1 (PTPMT1, Q8WUK0); Cardiolipin synthase (CRLS1, Q9UJA2); Glycerol-3-phosphate acyltransferase

Genes in the diagram:
GPAM

Metabolites:
CDP-DG(18:2(9Z,12Z)/20:4(5Z,8Z,11Z,14Z)); CDP-DG(22:6(4Z,7Z,10Z,13Z,16Z,19Z)/18:1(9Z)); Coenzyme A; Cytidine monophosphate; Cytidine triphosphate; Dihydroxyacetone phosphate; Docosahexaenoyl-CoA; Glycerol 3-phosphate; Hydrogen Ion; LysoPA(22:6(4Z,7Z,10Z,13Z,16Z,19Z)/0:0); NAD; NADH; Oleoyl-CoA; PA(22:6(4Z,7Z,10Z,13Z,16Z,19Z)/18:1(9Z)); PG(16:0/16:0); PGP(22:6(4Z,7Z,10Z,13Z,16Z,19Z)/18:1(9Z)); Phosphate; Pyrophosphate; Water

References:
PMID 16678169, PMID 21173190, PMID 22409430, PMID 18238778, PMID 24549054, PMID 7772607, PMID 14702039, PMID 17974005